One subsystem of AGORA 1.03 Coprococcus catus GD/7, a genome-scale metabolic model of Coprococcus catus GD/7: 17 reactions and 23 genes.

- ATP + 2-deoxy-D-ribose => 2-deoxy-D-ribose 5-phosphate(2-) + ADP + proton in the cytosol. Deoxyribokinase (EC 2.7.1.15), encoded by g.3102.peg.1054.
- 2-deoxy-D-ribose 5-phosphate(2-) <=> acetaldehyde + Glyceraldehyde 3-phosphate in the cytosol. 2-Deoxy-D-ribose-5-phosphate acetaldehyde-lyase, encoded by g.3102.peg.672 or g.3102.peg.1360.
- Glyceraldehyde 3-phosphate + Sedoheptulose 7-phosphate <=> D-Erythrose 4-phosphate + D-Fructose 6-phosphate in the cytosol. Transaldolase (EC 2.2.1.2), encoded by 717962.3.peg.2654.
- Sedoheptulose 1,7-bisphosphate <=> Dihydroxyacetone phosphate + D-Erythrose 4-phosphate in the cytosol. Sedoheptulose 1,7-bisphosphate D-glyceraldehyde-3-phosphate-lyase (EC 4.1.2, 4.1.2.13), encoded by g.3102.peg.735 or g.3102.peg.664.
- D-Erythrose 4-phosphate + D-xylulose 5-phosphate(2-) <=> D-Fructose 6-phosphate + Glyceraldehyde 3-phosphate in the cytosol. Transketolase (EC 2.2.1.1), encoded by 717962.3.peg.2370 or 717962.3.peg.2371.
- alpha-D-Ribose 5-phosphate + D-xylulose 5-phosphate(2-) <=> Glyceraldehyde 3-phosphate + Sedoheptulose 7-phosphate in the cytosol. Transketolase (EC 2.2.1.1), encoded by 717962.3.peg.2370 or 717962.3.peg.2371.
- ATP + Sedoheptulose 7-phosphate => ADP + proton + Sedoheptulose 1,7-bisphosphate in the cytosol. ATPSedoheptulose 7-phosphate 1-phosphotransferase (EC 2.7.1, 2.7.1.11), encoded by g.3102.peg.146 or g.3102.peg.2978 or g.3102.peg.1494 or g.3102.peg.861 or g.3102.peg.464.
- 2-Deoxy-D-ribose 1-phosphate <=> 2-deoxy-D-ribose 5-phosphate(2-) in the cytosol. 2-Deoxy-D-Ribose 1-Phosphate 1, 5-Phosphomutase Ec:5.4.2.7, encoded by g.3102.peg.1409.
- 6-phospho-D-glucono-1,5-lactone + Water => 6-Phospho-D-gluconate + proton in the cytosol. 6-Phosphogluconolactonase (EC 3.1.1.31), encoded by 717962.3.peg.3231.
- alpha-D-Ribose 1-phosphate <=> alpha-D-Ribose 5-phosphate in the cytosol. Phosphopentomutase (EC 5.4.2, 5.4.2.2, 5.4.2.7), encoded by g.3102.peg.1409.
- ATP + alpha-D-Ribose 5-phosphate <=> AMP + proton + 5-Phospho-alpha-D-ribose 1-diphosphate in the cytosol. Phosphoribosylpyrophosphate Synthetase (EC 2.7.6.1), encoded by g.3102.peg.938.
- alpha-D-Ribose 5-phosphate <=> D-ribulose 5-phosphate(2-) in the cytosol. Ribose-5-Phosphate Isomerase (EC 5.3.1.6), encoded by 717962.3.peg.539.
- D-ribulose 5-phosphate(2-) <=> D-xylulose 5-phosphate(2-) in the cytosol. Ribulose 5-Phosphate 3-Epimerase (EC 5.1.3.1), encoded by g.3102.peg.1241 or g.3102.peg.1320.
- ATP + D-ribose => ADP + proton + alpha-D-Ribose 5-phosphate in the cytosol. Ribokinase (EC 2.7.1.15), encoded by g.3102.peg.1054.
- ATP + D-ribulose => ADP + proton + D-ribulose 5-phosphate(2-) in the cytosol. D-Ribulokinase, encoded by g.3102.peg.1938 or g.3102.peg.2556.
- ATP + L-Ribulose => ADP + proton + L-Ribulose 5-phosphate in the cytosol. L-ribulokinase (L-ribulose) (EC 2.7.1.16), encoded by g.3102.peg.1938.
- ATP + D-xylulose => ADP + proton + D-xylulose 5-phosphate(2-) in the cytosol. Xylulokinase (EC 2.7.1.17), encoded by g.3102.peg.3065 or g.3102.peg.1435.

Genes: g.3102.peg.1054, g.3102.peg.672, g.3102.peg.1360, g.3102.peg.735, g.3102.peg.664, g.3102.peg.146, g.3102.peg.2978, g.3102.peg.1494, g.3102.peg.861, g.3102.peg.464, 717962.3.peg.3231, g.3102.peg.1409, g.3102.peg.938, g.3102.peg.1938, g.3102.peg.2556, g.3102.peg.1241, g.3102.peg.1320, 717962.3.peg.539, 717962.3.peg.2654, 717962.3.peg.2370, 717962.3.peg.2371, g.3102.peg.3065, g.3102.peg.1435

Subsystem: Pentose phosphate pathway